Cardiolipin Biosynthesis CL(i-13:0/i-18:0/18:2(9Z,11Z)/i-20:0) (SMP0058851, PW059780)

Organism: Homo sapiens
Category: Disease

Description
Cardiolipin (CL) is an important component of the inner mitochondrial membrane where it constitutes about 20% of the total lipid composition. It is essential for the optimal function of numerous enzymes that are involved in mitochondrial energy metabolism. (Wikipedia) Cardiolipin biosynthesis occurs mainly in the mitochondria, but there also exists an alternative synthesis route for CDP-diacylglycerol that takes place in the endoplasmic reticulum. This second route may supplement this pathway. All membrane-localized enzymes are coloured dark green in the image. First, dihydroxyacetone phosphate (or glycerone phosphate) from glycolysis is used by the cytosolic enzyme glycerol-3-phosphate dehydrogenase [NAD(+)] to synthesize sn-glycerol 3-phosphate. Second, the mitochondrial outer membrane enzyme glycerol-3-phosphate acyltransferase esterifies an acyl-group to the sn-1 position of sn-glycerol 3-phosphate to form 1-acyl-sn-glycerol 3-phosphate (lysophosphatidic acid or LPA). Third, the enzyme 1-acyl-sn-glycerol-3-phosphate acyltransferase converts LPA into phosphatidic acid (PA or 1,2-diacyl-sn-glycerol 3-phosphate) by esterifying an acyl-group to the sn-2 position of the glycerol backbone. PA is then transferred to the inner mitochondrial membrane to continue cardiolipin synthesis. Fourth, magnesium-dependent phosphatidate cytidylyltransferase catalyzes the conversion of PA into CDP-diacylglycerol. Fifth, CDP-diacylglycerol--glycerol-3-phosphate 3-phosphatidyltransferase synthesizes phosphatidylglycerophosphate (PGP). Sixth, phosphatidylglycerophosphatase and protein-tyrosine phosphatase dephosphorylates PGP to form phosphatidylglycerol (PG). Last, cardiolipin synthase catalyzes the synthesis of cardiolipin by transferring a phosphatidyl group from a second CDP-diacylglycerol to PG. It requires a divalent metal cation cofactor. Newly synthesized cardiolipins undergo remodeling, a process carried out by the enzyme tafazzin. A mutated tafazzin gene disrupts this post-synthetic remodeling and causes Barth syndrome (BTHS), an X-linked human disease (PMID: 16973164). BTHS patients seem to lack acyl specificity and consequently, many potential cardiolipin species can exist (PMID: 16226238).

Proteins
Phosphatidate cytidylyltransferase 2 (CDS2, O95674); Cardiolipin synthase (CRLS1, Q9UJA2); CDP-diacylglycerol--glycerol-3-phosphate 3-phosphatidyltransferase, mitochondrial (PGS1, Q32NB8); Glycerol-3-phosphate acyltransferase 1, mitochondrial (GPAM, Q9HCL2); Glycerol-3-phosphate dehydrogenase [NAD(+)], cytoplasmic (GPD1, P21695); Phosphatidylglycerophosphatase and protein-tyrosine phosphatase 1 (PTPMT1, Q8WUK0); 1-acyl-sn-glycerol-3-phosphate acyltransferase epsilon (AGPAT5, Q9NUQ2)

Metabolites
CDP-DG(18:2(9Z,11Z)/i-20:0); CDP-DG(i-13:0/i-18:0); CL(i-13:0/i-18:0/18:2(9Z,11Z)/i-20:0); Coenzyme A; Cytidine monophosphate; Cytidine triphosphate; Dihydroxyacetone phosphate; Glycerol 3-phosphate; Hydrogen Ion; Isooctadecanoyl-CoA; Isotridecanoyl-CoA; LPA(i-13:0/0:0); NAD; NADH; PA(i-13:0/i-18:0); PG(i-13:0/i-18:0); PGP(i-13:0/i-18:0); Phosphate; Pyrophosphate; Water

Reactions and transport
1. NADH + Dihydroxyacetone phosphate + Hydrogen Ion => NAD + Glycerol 3-phosphate; enzyme: Glycerol-3-phosphate dehydrogenase [NAD(+)], cytoplasmic (GPD1)
2. Isotridecanoyl-CoA + Glycerol 3-phosphate => Coenzyme A + LPA(i-13:0/0:0); enzyme: Glycerol-3-phosphate acyltransferase 1, mitochondrial (GPAM)
3. LPA(i-13:0/0:0) + Isooctadecanoyl-CoA => Coenzyme A + PA(i-13:0/i-18:0); enzyme: 1-acyl-sn-glycerol-3-phosphate acyltransferase epsilon (AGPAT5)
4. Cytidine triphosphate + PA(i-13:0/i-18:0) => CDP-DG(i-13:0/i-18:0) + Pyrophosphate; enzyme: Phosphatidate cytidylyltransferase 2 (CDS2); EC 2.7.7.41
5. CDP-DG(i-13:0/i-18:0) + Glycerol 3-phosphate => Cytidine monophosphate + PGP(i-13:0/i-18:0); enzyme: CDP-diacylglycerol--glycerol-3-phosphate 3-phosphatidyltransferase, mitochondrial (PGS1); EC 2.7.8.5
6. PGP(i-13:0/i-18:0) + Water => PG(i-13:0/i-18:0) + Phosphate; enzyme: Phosphatidylglycerophosphatase and protein-tyrosine phosphatase 1 (PTPMT1)
7. PG(i-13:0/i-18:0) + CDP-DG(18:2(9Z,11Z)/i-20:0) => CL(i-13:0/i-18:0/18:2(9Z,11Z)/i-20:0) + Cytidine monophosphate; enzyme: Cardiolipin synthase (CRLS1)

Linked pathways
Glycolysis via Dihydroxyacetone phosphate

References
PMID 16678169, PMID 21173190, PMID 22409430, PMID 18238778, PMID 16460752, PMID 24549054, PMID 7772607, PMID 14702039, PMID 17974005